Organism: Fusobacterium russii ATCC 25533
Category: Metabolic
Propagated by homology from PW000815

## Summary
The biosynthesis of L-tryptophan begins with L-glutamine interacting with a chorismate through a anthranilate synthase which results in a L-glutamic acid, a pyruvic acid, a hydrogen ion and a 2-aminobenzoic acid. The aminobenzoic acid interacts with a phosphoribosyl pyrophosphate through an anthranilate synthase component II resulting in a pyrophosphate and a N-(5-phosphoribosyl)-anthranilate. The latter compound is then metabolized by an indole-3-glycerol phosphate synthase / phosphoribosylanthranilate isomerase resulting in a 1-(o-carboxyphenylamino)-1-deoxyribulose 5'-phosphate. This compound then interacts with a hydrogen ion through a indole-3-glycerol phosphate synthase / phosphoribosylanthranilate isomerase resulting in the release of carbon dioxide, a water molecule and a (1S,2R)-1-C-(indol-3-yl)glycerol 3-phosphate. The latter compound then interacts with a D-glyceraldehyde 3-phosphate and an Indole. The indole interacts with an L-serine through a tryptophan synthase, β subunit dimer resulting in a water molecule and an L-tryptophan. The metabolism of L-tryptophan starts with L-tryptophan being dehydrogenated by a tryptophanase / L-cysteine desulfhydrase resulting in the release of a hydrogen ion, an Indole and a 2-aminoacrylic acid. The latter compound is isomerized into a 2-iminopropanoate. This compound then interacts with a water molecule and a hydrogen ion spontaneously resulting in the release of an Ammonium and a pyruvic acid. The pyruvic acid then interacts with a coenzyme A through a NAD driven pyruvate dehydrogenase complex resulting in the release of a NADH, a carbon dioxide and an Acetyl-CoA

Pathway: Tryptophan Metabolism (PW684914)